Organism: Saccharomyces cerevisiae
Category: Metabolite Pathway / Metabolic

## Description
The biosynthesis of cardiolipin (CL) begins in the endoplasmic reticulum. Glycerone phosphate interacts with an NADPH resulting in the release of NADP and glycerol 3-phosphate. Glycerol 3-phosphate reacts with glycerol-3-phosphate O-acyltransferase resulting in the release of 1-acyl-sn-glycerol 3-phosphate (lysophosphatidic acid or LysoPA). The resulting compound reacts with an acyl-CoA via lysophosphatidate acyltransferase, resulting in the release of a phosphatidic acid (PA or 1,2-diacyl-sn-glycerol 3-phosphate). Phosphatidic acid is transported to the mitochondrial outer membrane. Once in, it gets transported into the mitochondrial inner membrane. The phosphatidic acid reacts with cytidine triphosphate through a phosphatidate cytidyltransferase resulting in the release of a CDP-diacylglycerol (CDP-DG). The resulting compound reacts with a glycerol 3-phosphate through a CDP-diacylglycerol-glycerol-3-phosphate 3-phosphatidyltransferase resulting in the release of cytidine monophosphate and phosphatidylglycerophosphate (PGP). PGP reacts with phosphatidylglycerophosphatase GEP4 resulting in the release of phosphatidylglycerol (PG). PG reacts with a CDP-DG through a cardiolipin synthase resulting in the release of CL and cytidine monophosphate. Cardiolipin remodelling begins with the removal of an acyl chain to form 1-monolysocardiolipin (1-MLCL) via the lipase Cld1p. This is followed by the enzyme Taz1p transferring an acyl chain from a phospholipid (e.g. phosphatidylcholine) to reform cardiolipin.

## Steps
1. Hydrogen Ion + Glycerone phosphate + NADPH => NADP + Glycerol 3-phosphate
2. (2E)-Hexadecenoyl-CoA + Glycerol 3-phosphate => Coenzyme A + 1-palmitoylglycerol 3-phosphate; catalyst: Glycerol-3-phosphate O-acyltransferase (GPT2, SCT1)
3. Palmityl-CoA + 1-palmitoylglycerol 3-phosphate => Coenzyme A + PA(14:1(9Z)/15:0); catalyst: oleoyl-CoA: lysophosphatidate acyltransferase (LOA1, ALE1, TGL4, SLC1, TGL5)
4. Transport: PA(14:1(9Z)/15:0) [Endoplasmic Reticulum] => PA(14:1(9Z)/15:0) [Mitochondrial Outer Membrane]; transporter: ERMES COMPLEX (MMM1, MDM12, MDM10, MDM34)
5. Transport: PA(14:1(9Z)/15:0) [Mitochondrial Outer Membrane] => PA(14:1(9Z)/15:0) [Inner Membrane]; transporter: Ups1/Mdm35p heterodimer (UPS1, MDM35)
6. Cytidine triphosphate + Hydrogen Ion + PA(14:1(9Z)/15:0) => CDP-DG(14:1(9Z)/15:0) + Pyrophosphate; catalyst: Phosphatidate cytidylyltransferase (CDS1, TAM41); EC 2.7.7.41
7. CDP-DG(14:1(9Z)/15:0) + Glycerol 3-phosphate => Cytidine monophosphate + PGP(16:0/16:0) + Hydrogen Ion; catalyst: CDP-diacylglycerol--glycerol-3-phosphate 3-phosphatidyltransferase (PGS1); EC 2.7.8.5
8. Water + PGP(16:0/16:0) => PG(16:0/16:0) + Phosphate; catalyst: Phosphatidylglycerophosphatase GEP4, mitochondrial (GEP4); EC 3.1.3.27
9. PG(16:0/16:0) + CDP-DG(16:0/25:0) => Cytidine monophosphate + Hydrogen Ion + CL(14:1(9Z)/15:0/16:0/25:0); catalyst: Cardiolipin synthase (CMP-forming) (CRD1); EC 2.7.8.41
10. CL(14:1(9Z)/15:0/16:0/25:0) => CL(14:1(9Z)/15:0/16:0/25:0) (the change is not specified)
11. CL(14:1(9Z)/15:0/16:0/25:0) => 1-MLCL(0:0/15:0/16:0/25:0); catalyst: lipase Cldp1 (CENPK1137D_3078)
12. 1-MLCL(0:0/15:0/16:0/25:0) => 2-MLCL(15:0/16:0/25:0/0:0)
13. 2-MLCL(15:0/16:0/25:0/0:0) => 2-MLCL(15:0/16:0/25:0/0:0) (the change is not specified)
14. 2-MLCL(15:0/16:0/25:0/0:0) => CL(14:1(9Z)/15:0/16:0/25:0); catalyst: transacylase Taz1p (CENPK1137D_1833)

## Proteins
Glycerol-3-phosphate O-acyltransferase 2 (GPT2, P36148); Glycerol-3-phosphate O-acyltransferase 1 (SCT1, P32784); acyl-CoA:lyso-phospholipid acyltransferase (ALE1, Q08548); Probable 1-acyl-sn-glycerol-3-phosphate acyltransferase (SLC1, P33333); Lipase 4 (TGL4, P36165); Lysophosphatidic acid:oleoyl-CoA acyltransferase 1 (LOA1, Q06508); Lipase 5 (TGL5, Q12043); CDP-diacylglycerol--glycerol-3-phosphate 3-phosphatidyltransferase (PGS1, P25578); Phosphatidate cytidylyltransferase, mitochondrial (TAM41, P53230); Phosphatidylglycerophosphatase GEP4, mitochondrial (GEP4, P38812); Protein UPS1, mitochondrial (UPS1, Q05776); Mitochondrial distribution and morphology protein 34 (MDM34, P53083); Phosphatidate cytidylyltransferase (CDS1, P38221); Mitochondrial distribution and morphology protein 35 (MDM35, O60200); Maintenance of mitochondrial morphology protein 1 (MMM1, P41800); Mitochondrial distribution and morphology protein 10 (MDM10, P18409); Mitochondrial distribution and morphology protein 12 (MDM12, Q92328); Cardiolipin synthase (CMP-forming) (CRD1, Q07560); lipase Cldp1 (CENPK1137D_3078, N1P9W4); transacylase Taz1p (CENPK1137D_1833, N1NWI7)

## Metabolites
(2E)-Hexadecenoyl-CoA; 1-MLCL(0:0/15:0/16:0/25:0); 1-palmitoylglycerol 3-phosphate; 2-MLCL(15:0/16:0/25:0/0:0); CDP-DG(14:1(9Z)/15:0); CDP-DG(16:0/25:0); CL(14:1(9Z)/15:0/16:0/25:0); Coenzyme A; Cytidine monophosphate; Cytidine triphosphate; Glycerol 3-phosphate; Glycerone phosphate; Hydrogen Ion; NADP; NADPH; PA(14:1(9Z)/15:0); PG(16:0/16:0); PGP(16:0/16:0); Palmityl-CoA; Phosphate; Pyrophosphate; Water

## References
PMID 8196651, PMID 7961476, PMID 15210723, PMID 7476212, PMID 8789261, PMID 9169874, PMID 11544256, PMID 8196765, PMID 24374639, PMID 7608137, PMID 1332308, PMID 8972579, PMID 8203164

Pathway: Cardiolipin Biosynthesis CL(14:1(9Z)/15:0/16:0/25:0) (SMP0009912, PW010770)